ATP-driven transport in Salmonella enterica subsp. enterica serovar Typhimurium str. LT2
Subsystem of iRR1083 (opencobra/m_model_collection), a genome-scale metabolic model of Salmonella enterica subsp. enterica serovar Typhimurium str. LT2. It holds 3 reactions and 13 genes.
The model file names no subsystems; reactions are grouped by the subsystem or pathway that their identifiers have in BiGG, VMH, KEGG or MetaCyc, so a group may be only a fragment of its pathway.

reaction | equation | compartment | EC | gene rule | PMID
ARGabc: L arginine transport via ABC system | H2O [cytosol] + L Arginine [extra_organism] + ATP [cytosol] => Phosphate [cytosol] + L Arginine [cytosol] + H [cytosol] + ADP [cytosol] | several | 3.6.3.21 | (argT and hisM and hisP and hisQ) or (artJ and artM and artP and artQ) | -
LYSabc: L lysine transport via ABC system | H2O [cytosol] + L Lysine [extra_organism] + ATP [cytosol] => Phosphate [cytosol] + L Lysine [cytosol] + H [cytosol] + ADP [cytosol] | several | 3.6.3.21 | argT and hisM and hisP and hisQ | -
THRabc: L threonine transport via ABC system | H2O [cytosol] + ATP [cytosol] + L Threonine [extra_organism] => L Threonine [cytosol] + Phosphate [cytosol] + H [cytosol] + ADP [cytosol] | several | - | livF and livG and livH and livJ and livM | -

Genes: argT, hisM, hisP, hisQ, artJ, artM, artP, artQ, livF, livG, livH, livJ, livM